Cholesterol metabolism in Helicobacter pylori CPY1313
Subsystem of AGORA2 Helicobacter pylori CPY1313, a genome-scale metabolic model of Helicobacter pylori CPY1313, version 2.01. It holds 4 reactions and 3 genes.
Reactions are grouped by the subsystem they have in other AGORA2 strains.

1. Dimethylallyltranstransferase (DMATT), EC 2.5.1.1
   Dimethylallyl diphosphate + Isopentenyl diphosphate => Geranyl diphosphate + Diphosphate  (cytoplasm)
   Genes: AYS61_RS00290 and unknown genes

2. Geranyltranstransferase (GRTT), EC 2.5.1.10
   Geranyl diphosphate + Isopentenyl diphosphate => Farnesyl diphosphate + Diphosphate  (cytoplasm)
   Genes: unknown genes and AYS61_RS00290 and unknown gene) or AYS61_RS00290

3. Farnesyltranstransferase (Trans, Trans, Cis-Geranylgeranyl Diphosphate-Generating) (FT), EC 2.5.1.-
   Farnesyl diphosphate + Isopentenyl diphosphate => Diphosphate + trans,trans,cis-Geranylgeranyl diphosphate  (cytoplasm)
   Genes: AYS61_RS05925

4. Squalene epoxidase (nad[c]) (SQLE)
   proton + Nicotinamide adenine dinucleotide - reduced + O2 + squalene => (S)-2,3-epoxysqualene + Water + Nicotinamide adenine dinucleotide  (cytoplasm)
   Genes: WP_000494596.1

Genes: AYS61_RS00290, AYS61_RS05925, WP_000494596.1